# Nitrogen cycle - Pontibacter actiniarum
KEGG pathway pact01310
Organism: Pontibacter actiniarum (Prokaryotes > Bacteria > Bacteroidota > Pontibacter)
Projected from a reference pathway through KEGG orthologs, so not all of it need apply to this organism.
Only part of this genome's gene assignments is listed here.
Class: Pathway map

[Denitrification, nitrate => nitrogen (module M00529, partly present)]
Step 1: Nitrate => Nitrite. Nitrite + Acceptor + H2O <=> Nitrate + Reduced acceptor (R00798, EC 1.7.99.-). Catalysed by assimilatory nitrate reductase catalytic subunit: CA264_10100.
Step 2: Nitrite => Nitric oxide. Nitric oxide + H2O + Ferricytochrome c <=> Nitrite + Ferrocytochrome c + H+ (R00783, EC 1.7.2.1). Catalysed by nitrite reductase (NO-forming): CA264_06880. Alternatively: Nitric oxide + H2O + Oxidized azurin <=> Nitrite + Reduced azurin + H+ (R00785, EC 1.7.2.1). Catalysed by nitrite reductase (NO-forming): CA264_06880.
Step 3: Nitric oxide => Nitrous oxide. 2 Nitric oxide + 2 Ferrocytochrome c + 2 H+ <=> Nitrous oxide + 2 Ferricytochrome c + H2O (R00294, EC 1.7.2.5). Catalysed by nitric oxide reductase subunit B: CA264_06875.
Step 4: Nitrous oxide => Nitrogen. Nitrogen + 2 Ferricytochrome c + H2O <=> Nitrous oxide + 2 Ferrocytochrome c + 2 H+ (R02804, EC 1.7.2.4). Catalysed by nitrous-oxide reductase: CA264_06855.
